# Mismatch repair - Staphylococcus aureus subsp. aureus 11819-97 (CA-MRSA)
KEGG pathway suz03430
Organism: Staphylococcus aureus subsp. aureus 11819-97 (CA-MRSA) (Prokaryotes > Bacteria > Bacilli > Staphylococcus)
The steps and any description are KEGG's general ones. This genome's genes are matched to them by orthology.
Class: Genetic Information Processing > Replication and repair

DNA mismatch repair (MMR) is a highly conserved biological pathway that plays a key role in maintaining genomic stability. MMR corrects DNA mismatches generated during DNA replication, thereby preventing mutations from becoming permanent in dividing cells. MMR also suppresses homologous recombination and was recently shown to play a role in DNA damage signaling. Defects in MMR are associated with genome-wide instability, predisposition to certain types of cancer including HNPCC, resistance to certain chemotherapeutic agents, and abnormalities in meiosis and sterility in mammalian systems. The Escherichia coli MMR pathway has been extensively studied and is well characterized. In E. coli, the mismatch-activated MutS-MutL-ATP complex licenses MutH to incise the nearest unmethylated GATC sequence. UvrD and an exonuclease generate a gap. This gap is filled by pol III and DNA ligase. The GATC sites are then methylated by Dam. Several human MMR proteins have been identified based on their homology to E. coli MMR proteins. These include human homologs of MutS and MutL. Although E. coli MutS and MutL proteins are homodimers, human MutS and MutL homologs are heterodimers. The role of hemimethylated dGATC sites as a signal for strand discrimination is not conserved from E. coli to human. Human MMR is presumed to be nick-directed in vivo, and is thought to discriminate daughter and template strands using a strand-specific nick.

Genes:
- mutS (MS7_1253): DNA mismatch repair protein MutS [K03555]
- mutS2 (MS7_1101): mutS2 protein [K07456]
- mutL (MS7_1254): DNA mismatch repair protein mutL [K03572]
- pcrA (MS7_1940): ATP-dependent DNA helicase PcrA [K03657; EC 5.6.2.4]
- xseA (MS7_1541): exodeoxyribonuclease VII, large subunit [K03601; EC 3.1.11.6]
- xseB (MS7_1540): exodeoxyribonuclease VII, small subunit [K03602; EC 3.1.11.6]
- recJ (MS7_1651): single-stranded-DNA-specific exonuclease RecJ [K07462; EC 3.1.-.-]
- MS7_0356: single-stranded DNA-binding protein ssb [K03111]
- MS7_0596: single-stranded DNA-binding protein ssb [K03111]
- MS7_2017: single-stranded DNA-binding protein ssb [K03111]
- MS7_2113: single-stranded DNA-binding family protein [K03111]
- dnaE (MS7_1709): DNA polymerase III subunit alpha [K02337; EC 2.7.7.7]
- polC (MS7_1222): DNA polymerase III, alpha subunit, Gram-positive type [K03763; EC 2.7.7.7]
- dnaN (MS7_0002): DNA polymerase III, beta subunit [K02338; EC 2.7.7.7]
- dnaX (MS7_0452): DNA polymerase III, subunit gamma and tau [K02343; EC 2.7.7.7]
- holA (MS7_1604): DNA polymerase III, delta subunit [K02340; EC 2.7.7.7]
- MS7_0461: DNA polymerase III subunits gamma and tau domain III family protein [K02341; EC 2.7.7.7]
- MS7_1929: exonuclease family protein [K02342; EC 2.7.7.7]
- ligA (MS7_1939): DNA ligase, NAD-dependent [K01972; EC 6.5.1.2]
